Pentose phosphate pathway - Rhodopseudomonas palustris TIE-1
KEGG pathway rpt00030
Organism: Rhodopseudomonas palustris TIE-1 (Prokaryotes > Bacteria > Alphaproteobacteria > Rhodopseudomonas)
Projected from a reference pathway through KEGG orthologs, so not all of it need apply to this organism.
Class: Metabolism > Carbohydrate metabolism

The pentose phosphate pathway is a process of glucose turnover that produces NADPH as reducing equivalents and pentoses as essential parts of nucleotides. There are two different phases in the pathway. One is irreversible oxidative phase in which glucose-6P is converted to ribulose-5P by oxidative decarboxylation, and NADPH is generated. The other is reversible non-oxidative phase in which phosphorylated sugars are interconverted to generate xylulose-5P, ribulose-5P, and ribose-5P. Phosphoribosyl pyrophosphate (PRPP) formed from ribose-5P is an activated compound used in the biosynthesis of histidine and purine/pyrimidine nucleotides. This pathway map also shows the Entner-Doudoroff pathway where 6-P-gluconate is dehydrated and then cleaved into pyruvate and glyceraldehyde-3P.

Pentose phosphate pathway (Pentose phosphate cycle) (module M00004, complete in this genome)
1) beta-D-Glucose 6-phosphate => D-Glucono-1,5-lactone 6-phosphate. beta-D-Glucose 6-phosphate + NADP+ <=> D-Glucono-1,5-lactone 6-phosphate + NADPH + H+ (R02736, EC 1.1.1.363, 1.1.1.49). Catalysed by glucose-6-phosphate 1-dehydrogenase: Rpal_4157. Alternatively: beta-D-Glucose 6-phosphate + NAD+ <=> D-Glucono-1,5-lactone 6-phosphate + NADH + H+ (R10907, EC 1.1.1.363). Catalysed by glucose-6-phosphate 1-dehydrogenase: Rpal_4157.
2) D-Glucono-1,5-lactone 6-phosphate => 6-Phospho-D-gluconate. D-Glucono-1,5-lactone 6-phosphate + H2O <=> 6-Phospho-D-gluconate (R02035, EC 3.1.1.31). Catalysed by 6-phosphogluconolactonase: Rpal_4158.
3) 6-Phospho-D-gluconate => D-Ribulose 5-phosphate. 6-Phospho-D-gluconate + NADP+ <=> D-Ribulose 5-phosphate + CO2 + NADPH + H+ (R01528, EC 1.1.1.44). Catalysed by 6-phosphogluconate dehydrogenase: Rpal_4156. Alternatively: 6-Phospho-D-gluconate + NAD+ <=> D-Ribulose 5-phosphate + CO2 + NADH + H+ (R10221, EC 1.1.1.343). Catalysed by 6-phosphogluconate dehydrogenase: Rpal_4156.
4) D-Ribulose 5-phosphate <=> D-Xylulose 5-phosphate (R01529, EC 5.1.3.1). Catalysed by ribulose-phosphate 3-epimerase: Rpal_4340.
5) From the product of step 3: D-Ribulose 5-phosphate <=> D-Ribose 5-phosphate. D-Ribose 5-phosphate <=> D-Ribulose 5-phosphate (R01056, EC 5.3.1.6). Catalysed by ribose 5-phosphate isomerase A: Rpal_2194.
6) D-Ribose 5-phosphate + D-Xylulose 5-phosphate <=> Sedoheptulose 7-phosphate + D-Glyceraldehyde 3-phosphate. Sedoheptulose 7-phosphate + D-Glyceraldehyde 3-phosphate <=> D-Ribose 5-phosphate + D-Xylulose 5-phosphate (R01641, EC 2.2.1.1). Catalysed by transketolase: Rpal_1015, Rpal_5124.
7) Sedoheptulose 7-phosphate + D-Glyceraldehyde 3-phosphate <=> D-Erythrose 4-phosphate + D-Fructose 6-phosphate (R08575, EC 2.2.1.2). Catalysed by transaldolase / glucose-6-phosphate isomerase: Rpal_4155.
8) D-Erythrose 4-phosphate + D-Xylulose 5-phosphate <=> D-Fructose 6-phosphate + D-Glyceraldehyde 3-phosphate. D-Fructose 6-phosphate + D-Glyceraldehyde 3-phosphate <=> D-Erythrose 4-phosphate + D-Xylulose 5-phosphate (R01067, EC 2.2.1.1). Catalysed by transketolase: Rpal_1015, Rpal_5124.
9) D-Fructose 6-phosphate <=> alpha-D-Glucose 6-phosphate. alpha-D-Glucose 6-phosphate <=> D-Fructose 6-phosphate (R13199, EC 5.3.1.9). Catalysed by transaldolase / glucose-6-phosphate isomerase: Rpal_4155.
10) alpha-D-Glucose 6-phosphate <=> beta-D-Glucose 6-phosphate (R02739, EC 5.3.1.9). Catalysed by transaldolase / glucose-6-phosphate isomerase: Rpal_4155.

Formaldehyde assimilation, ribulose monophosphate pathway (module M00345, partly present)
1) D-Ribulose 5-phosphate + Formaldehyde <=> D-arabino-Hex-3-ulose 6-phosphate. Reaction R05338. No gene is listed for this step.
2) D-arabino-Hex-3-ulose 6-phosphate <=> D-Fructose 6-phosphate. Reaction R05339. No gene is listed for this step.
3) D-Fructose 6-phosphate => D-Fructose 1,6-bisphosphate. ATP + D-Fructose 6-phosphate <=> ADP + D-Fructose 1,6-bisphosphate (R00756, EC 2.7.1.11). Catalysed by 6-phosphofructokinase 2: Rpal_0383.
4) D-Fructose 1,6-bisphosphate <=> D-Glyceraldehyde 3-phosphate. D-Fructose 1,6-bisphosphate <=> Glycerone phosphate + D-Glyceraldehyde 3-phosphate (R01068, EC 4.1.2.13). Catalysed by fructose-bisphosphate aldolase, class I: Rpal_1010; fructose-bisphosphate aldolase, class II: Rpal_5123.

Further reactions
  D-Ribose 5-phosphate <=> 5-Phospho-alpha-D-ribose 1-diphosphate. ATP + D-Ribose 5-phosphate <=> AMP + 5-Phospho-alpha-D-ribose 1-diphosphate (R01049, EC 2.7.6.1). Catalysed by ribose-phosphate pyrophosphokinase: Rpal_4626, Rpal_4846.
  D-Xylulose 5-phosphate => D-Glyceraldehyde 3-phosphate. D-Xylulose 5-phosphate + Orthophosphate <=> Acetyl phosphate + D-Glyceraldehyde 3-phosphate + H2O (R01621, EC 4.1.2.9). Catalysed by xylulose-5-phosphate/fructose-6-phosphate phosphoketolase: Rpal_1869.
  D-Fructose 1,6-bisphosphate => D-Fructose 6-phosphate. D-Fructose 1,6-bisphosphate + H2O <=> D-Fructose 6-phosphate + Orthophosphate (R00762, EC 3.1.3.11). Catalysed by fructose-1,6-bisphosphatase I: Rpal_5126; fructose-1,6-bisphosphatase II / sedoheptulose-1,7-bisphosphatase: Rpal_2784.
  alpha-D-Glucose 6-phosphate <=> beta-D-Fructose 6-phosphate (R02740, EC 5.3.1.9). Catalysed by transaldolase / glucose-6-phosphate isomerase: Rpal_4155.
  D-Gluconic acid => 6-Phospho-D-gluconate. ATP + D-Gluconic acid <=> ADP + 6-Phospho-D-gluconate (R01737, EC 2.7.1.12). Catalysed by gluconokinase: Rpal_4159.
  D-Glycerate => 2-Phospho-D-glycerate. D-Glycerate + ATP <=> 2-Phospho-D-glycerate + ADP (R08572, EC 2.7.1.165). Catalysed by glycerate 2-kinase: Rpal_2000.
  D-Glucono-1,5-lactone => D-Gluconic acid. D-Glucono-1,5-lactone + H2O <=> D-Gluconic acid (R01519, EC 3.1.1.17). Catalysed by gluconolactonase: Rpal_4144.
  alpha-D-Ribose 1-phosphate <=> D-Ribose 5-phosphate (R01057, EC 5.4.2.2). Catalysed by phosphoglucomutase: Rpal_1671; phosphomannomutase / phosphoglucomutase: Rpal_3744.
  D-Glucose => D-Glucono-1,5-lactone. D-Glucose + Ubiquinone <=> D-Glucono-1,5-lactone + Ubiquinol (R06620, EC 1.1.5.2). Catalysed by quinoprotein glucose dehydrogenase: Rpal_3825.
  D-Ribose 1,5-bisphosphate => 5-Phospho-alpha-D-ribose 1-diphosphate. D-Ribose 1,5-bisphosphate + ATP <=> 5-Phospho-alpha-D-ribose 1-diphosphate + ADP (R06836, EC 2.7.4.23). Catalysed by ribose 1,5-bisphosphokinase: Rpal_0755.

Compounds on the reference map, across all species
Pyruvate; D-Glucose; D-Fructose 6-phosphate; D-Ribose 5-phosphate; D-Glyceraldehyde 3-phosphate; 5-Phospho-alpha-D-ribose 1-diphosphate; D-Ribose; 3-Phospho-D-glycerate; D-Glucono-1,5-lactone; D-Ribulose 5-phosphate; 2-Dehydro-3-deoxy-D-gluconate; beta-D-Glucose; D-Xylulose 5-phosphate; D-Gluconic acid; D-Glycerate; D-Erythrose 4-phosphate; 6-Phospho-D-gluconate; D-Fructose 1,6-bisphosphate; D-Glyceraldehyde; alpha-D-Ribose 1-phosphate; 2-Phospho-D-glycerate; alpha-D-Glucose 6-phosphate; 2-Deoxy-D-ribose 1-phosphate; 2-Deoxy-D-ribose 5-phosphate; D-Ribose 1,5-bisphosphate; beta-D-Glucose 6-phosphate; D-Ribulose 1,5-bisphosphate; 6-Phospho-2-dehydro-D-gluconate; D-Glucono-1,5-lactone 6-phosphate; Deoxyribose; Sedoheptulose; 2-Amino-2-deoxy-D-gluconate; 2-Dehydro-3-deoxy-6-phospho-D-gluconate; Sedoheptulose 7-phosphate; D-arabino-Hex-3-ulose 6-phosphate; 2-Keto-D-gluconic acid; D-Glucosaminate-6-phosphate

Modules complete in this genome
  Pentose phosphate pathway (Pentose phosphate cycle) (M00004)
  PRPP biosynthesis, ribose-5P => PRPP (M00005)
  Pentose phosphate pathway, oxidative phase, glucose-6P => ribulose-5P (M00006)
  Pentose phosphate pathway, non-oxidative phase, fructose-6P => ribose-5P (M00007)

Related pathways
  Glycolysis / Gluconeogenesis; Pentose and glucuronate interconversions; Galactose metabolism; Purine metabolism; Pyrimidine metabolism; Histidine metabolism; Glyoxylate and dicarboxylate metabolism; Vitamin B6 metabolism
